Limonene and pinene degradation in Xylella fastidiosa (strain M23)
Subsystem of Path2Models BMID000000141017, a genome-scale metabolic model of Xylella fastidiosa (strain M23). It holds 2 reactions and 2 genes.
The model assigns no subsystems; reactions are grouped by the KEGG pathway of their KEGG reaction, so a group may be only a fragment of its pathway. Arrows are two-way because the pipeline did not curate directions.

1. alpha-Pinene dehydrogenase (MNXR60106_i), EC 1.14.-.-
   H2O + Myrtenol + an oxidized electron acceptor ⇌ AH2 + dioxygen + alpha-pinene  (intracellular)
   Genes: XfasM23_1782 or XfasM23_1797

2. alpha-Pinene monooxygenase (MNXR60109_i), EC 1.14.-.-
   H2O + pinocarveol ⇌ 2 H(+) + dioxygen + alpha-pinene + 2 e(-)  (intracellular)
   Genes: XfasM23_1782 or XfasM23_1797

Genes: XfasM23_1782, XfasM23_1797